Cardiolipin Biosynthesis CL(16:0/16:0/18:2(9Z,12Z)/22:1(13Z)) (SMP0098286, PW099309)

Organism: Drosophila melanogaster
Category: Metabolite Pathway / Metabolic

Description:
Cardiolipin (CL) is an important component of the inner mitochondrial membrane where it constitutes about 20% of the total lipid composition. It is essential for the optimal function of numerous enzymes that are involved in mitochondrial energy metabolism (Wikipedia). Cardiolipin biosynthesis occurs mainly in the mitochondria, but there also exists an alternative synthesis route for CDP-diacylglycerol that takes place in the endoplasmic reticulum. This second route may supplement this pathway. All membrane-localized enzymes are coloured dark green in the image. First, dihydroxyacetone phosphate (or glycerone phosphate) from glycolysis is used by the cytosolic enzyme glycerol-3-phosphate dehydrogenase [NAD(+)] to synthesize sn-glycerol 3-phosphate. Second, the mitochondrial outer membrane enzyme glycerol-3-phosphate acyltransferase esterifies an acyl-group to the sn-1 position of sn-glycerol 3-phosphate to form 1-acyl-sn-glycerol 3-phosphate (lysophosphatidic acid or LPA). Third, the enzyme 1-acyl-sn-glycerol-3-phosphate acyltransferase converts LPA into phosphatidic acid (PA or 1,2-diacyl-sn-glycerol 3-phosphate) by esterifying an acyl-group to the sn-2 position of the glycerol backbone. PA is then transferred to the inner mitochondrial membrane to continue cardiolipin synthesis. Fourth, magnesium-dependent phosphatidate cytidylyltransferase catalyzes the conversion of PA into CDP-diacylglycerol. Fifth, CDP-diacylglycerol--glycerol-3-phosphate 3-phosphatidyltransferase synthesizes phosphatidylglycerophosphate (PGP). Sixth, phosphatidylglycerophosphatase and protein-tyrosine phosphatase dephosphorylates PGP to form phosphatidylglycerol (PG). Last, cardiolipin synthase catalyzes the synthesis of cardiolipin by transferring a phosphatidyl group from a second CDP-diacylglycerol to PG. It requires a divalent metal cation cofactor.

Reactions:
1. NADH + Dihydroxyacetone phosphate + Hydrogen Ion => NAD + Glycerol 3-phosphate; catalyst: Glycerol-3-phosphate dehydrogenase [NAD(+)], cytoplasmic (Gpdh)
2. Palmityl-CoA + Glycerol 3-phosphate => Coenzyme A + LPA(16:0/0:0); catalyst: BcDNA.GH07066 (mino)
3. Palmityl-CoA + LPA(16:0/0:0) => Coenzyme A + PA(16:0/16:0); catalyst: 1-acyl-sn-glycerol-3-phosphate acyltransferase (Agpat1)
4. Transport: PA(16:0/16:0) [Mitochondrial Outer Membrane] => PA(16:0/16:0) [Mitochondrial Inner Membrane]
5. Cytidine triphosphate + PA(16:0/16:0) => Pyrophosphate + CDP-DG(16:0/16:0); catalyst: Phosphatidate cytidylyltransferase (CdsA-RA); EC 2.7.7.41
6. Glycerol 3-phosphate + CDP-DG(16:0/16:0) => Cytidine monophosphate + PGP(16:0/16:0); catalyst: CDP-diacylglycerol--glycerol-3-phosphate 3-phosphatidyltransferase (PL D); EC 2.7.8.5
7. Water + PGP(16:0/16:0) => PG(16:0/16:0) + Phosphate; catalyst: Phosphatidylglycerophosphatase and protein-tyrosine phosphatase 1 (PTPMT1)
8. PG(16:0/16:0) + CDP-DG(18:2(9Z,12Z)/22:1(13Z)) => Cytidine monophosphate + CL(16:0/16:0/18:2(9Z,12Z)/22:1(13Z)); catalyst: Probable cardiolipin synthase (CMP-forming) (CLS)

Linked pathways:
Glycolysis via Dihydroxyacetone phosphate

Proteins:
Phosphatidate cytidylyltransferase (CdsA-RA, B6IDT4); BcDNA.GH07066 (mino, Q9Y137); 1-acyl-sn-glycerol-3-phosphate acyltransferase (Agpat1, Q9VYJ4); Glycerol-3-phosphate dehydrogenase [NAD(+)], cytoplasmic (Gpdh, Q9VML0); CDP-diacylglycerol--glycerol-3-phosphate 3-phosphatidyltransferase (PL D, Q9VE36); Phosphatidylglycerophosphatase and protein-tyrosine phosphatase 1 (PTPMT1, Q9VCI6); Probable cardiolipin synthase (CMP-forming) (CLS, Q9VBN4)

Metabolites:
CDP-DG(16:0/16:0); CDP-DG(18:2(9Z,12Z)/22:1(13Z)); CL(16:0/16:0/18:2(9Z,12Z)/22:1(13Z)); Coenzyme A; Cytidine monophosphate; Cytidine triphosphate; Dihydroxyacetone phosphate; Glycerol 3-phosphate; Hydrogen Ion; LPA(16:0/0:0); NAD; NADH; PA(16:0/16:0); PG(16:0/16:0); PGP(16:0/16:0); Palmityl-CoA; Phosphate; Pyrophosphate; Water

References:
PMID 21676256, PMID 22409430, PMID 21985965, PMID 10731132, PMID 12537568, PMID 12537572